# Cardiolipin Biosynthesis CL(i-13:0/19:0/23:0/i-24:0) (PW333794)

Organism: Mus musculus
Category: Metabolic
Propagated by homology from PW247345

## Reactions among these elements
1. Dihydroxyacetone phosphate + NADH => Glycerol 3-phosphate + NAD; catalysed by Glycerol-3-phosphate dehydrogenase [NAD(+)], cytoplasmic (Gpd1)
2. Isotridecanoyl-CoA + Glycerol 3-phosphate => Coenzyme A + LysoPA(i-13:0/0:0); catalysed by Glycerol-3-phosphate acyltransferase

## Proteins
Glycerol-3-phosphate dehydrogenase [NAD(+)], cytoplasmic (Gpd1, P13707); Glycerol-3-phosphate dehydrogenase [NAD(+)], cytoplasmic (Gpd1, Q5DTS5); 1-Acyl-sn-glycerol-3-phosphate acyltransferase epsilon (Agpat5, Q9D1E8); 1-acyl-sn-glycerol-3-phosphate acyltransferase epsilon (Agpat5, Q8CGN6); Phosphatidate cytidylyltransferase 2 (Cds2, Q99L43); Phosphatidate cytidylyltransferase 2 (Cds2, Q6NSU1); CDP-diacylglycerol--glycerol-3-phosphate 3-phosphatidyltransferase, mitochondrial (Pgs1, Q8BHF7); CDP-diacylglycerol--glycerol-3-phosphate 3-phosphatidyltransferase, mitochondrial (Pgs1, Q8R4R7); Phosphatidylglycerophosphatase and protein-tyrosine phosphatase 1 (Ptpmt1, Q66GT5); Phosphatidylglycerophosphatase and protein-tyrosine phosphatase 1 (Ptpmt1, Q9D622); Glycerol-3-phosphate acyltransferase; Cardiolipin synthase

## Genes in the diagram
Gpam, Crls1

## Metabolites
Coenzyme A; Cytidine monophosphate; Cytidine triphosphate; Dihydroxyacetone phosphate; Glycerol 3-phosphate; Hydrogen Ion; Isotridecanoyl-CoA; LysoPA(i-13:0/0:0); NAD; NADH; Nonadecanoyl-CoA; PG(16:0/16:0); Phosphate; Pyrophosphate; Water

## Summary
Cardiolipin (CL) is an important component of the inner mitochondrial membrane where it constitutes about 20% of the total lipid composition. It is essential for the optimal function of numerous enzymes that are involved in mitochondrial energy metabolism (Wikipedia). Cardiolipin biosynthesis occurs mainly in the mitochondria, but there also exists an alternative synthesis route for CDP-diacylglycerol that takes place in the endoplasmic reticulum. This second route may supplement this pathway. All membrane-localized enzymes are coloured dark green in the image. First, dihydroxyacetone phosphate (or glycerone phosphate) from glycolysis is used by the cytosolic enzyme glycerol-3-phosphate dehydrogenase [NAD(+)] to synthesize sn-glycerol 3-phosphate. Second, the mitochondrial outer membrane enzyme glycerol-3-phosphate acyltransferase esterifies an acyl-group to the sn-1 position of sn-glycerol 3-phosphate to form 1-acyl-sn-glycerol 3-phosphate (lysophosphatidic acid or LPA). Third, the enzyme 1-acyl-sn-glycerol-3-phosphate acyltransferase converts LPA into phosphatidic acid (PA or 1,2-diacyl-sn-glycerol 3-phosphate) by esterifying an acyl-group to the sn-2 position of the glycerol backbone. PA is then transferred to the inner mitochondrial membrane to continue cardiolipin synthesis. Fourth, magnesium-dependent phosphatidate cytidylyltransferase catalyzes the conversion of PA into CDP-diacylglycerol. Fifth, CDP-diacylglycerol--glycerol-3-phosphate 3-phosphatidyltransferase synthesizes phosphatidylglycerophosphate (PGP). Sixth, phosphatidylglycerophosphatase and protein-tyrosine phosphatase dephosphorylates PGP to form phosphatidylglycerol (PG). Last, cardiolipin synthase catalyzes the synthesis of cardiolipin by transferring a phosphatidyl group from a second CDP-diacylglycerol to PG. It requires a divalent metal cation cofactor.